Monoterpenoid biosynthesis in Phascolarctobacterium succinatutens
Subsystem of 626940.1115 (emmamglass/ProbioticsAndWomensHealth), a genome-scale metabolic model of Phascolarctobacterium succinatutens. It holds 3 reactions and 1 gene.
The model file names no subsystems; reactions are grouped by the subsystem or pathway that their identifiers have in BiGG, VMH, KEGG or MetaCyc, so a group may be only a fragment of its pathway.

1. (-)-Limonene,NADPH:oxygen oxidoreductase (6-hydroxylating) (rxn01786_c), EC 1.14.13.48
   Limonene + NADPH + O2 + H+ => (-)-trans-Carveol + H2O + NADP  (cytosol)
   Genes: ag:AAC25032

2. Carveol Dehydrogenase (rxn19263_c), EC 1.1.1.243
   NADP + (-)-trans-Carveol <=> Carvol + NADPH + H+  (cytosol)
   Genes: ag:AAC25032

3. (-)-Limonene,NADPH:oxygen oxidoreductase (7-hydroxylating) (rxn01788_c), EC 1.14.13.49
   NADPH + O2 + H+ + Limonene => Perillyl alcohol + H2O + NADP  (cytosol)
   Genes: ag:AAC25032